Pathway: Fatty acid metabolism - Campylobacter vulpis
KEGG pathway cvu01212
Organism: Campylobacter vulpis (Prokaryotes > Bacteria > Campylobacterota > Campylobacter)
The steps and any description are KEGG's general ones. This genome's genes are matched to them by orthology.
Only part of this genome's gene assignments is listed here.
Class: Pathway map

## Fatty acid biosynthesis, elongation (module M00083, complete in this genome)
1. Acetyl-[acyl-carrier protein] + Malonyl-[acyl-carrier protein] => Acetoacetyl-[acp]. Acetyl-[acyl-carrier protein] + Malonyl-[acyl-carrier protein] <=> Acetoacetyl-[acp] + CO2 + Acyl-carrier protein (R04355, EC 2.3.1.179). Catalysed by 3-oxoacyl-[acyl-carrier-protein] synthase II: fabF (CVULP_0662).
2. Acetoacetyl-[acp] => (3R)-3-Hydroxybutanoyl-[acyl-carrier protein]. (3R)-3-Hydroxybutanoyl-[acyl-carrier protein] + NADP+ <=> Acetoacetyl-[acp] + NADPH + H+ (R04533, EC 1.1.1.100). Catalysed by 3-oxoacyl-[acyl-carrier protein] reductase: fabG (CVULP_0610).
3. (3R)-3-Hydroxybutanoyl-[acyl-carrier protein] => But-2-enoyl-[acyl-carrier protein]. (3R)-3-Hydroxybutanoyl-[acyl-carrier protein] <=> But-2-enoyl-[acyl-carrier protein] + H2O (R04428, EC 4.2.1.59). Catalysed by 3-hydroxyacyl-[acyl-carrier-protein] dehydratase: fabZ (CVULP_1464).
4. But-2-enoyl-[acyl-carrier protein] => Butyryl-[acp]. Butyryl-[acp] + NAD+ <=> But-2-enoyl-[acyl-carrier protein] + NADH + H+ (R04429, EC 1.3.1.9). Catalysed by enoyl-[acyl-carrier protein] reductase I: fabI (CVULP_1555). Alternatively: Butyryl-[acp] + NADP+ <=> But-2-enoyl-[acyl-carrier protein] + NADPH + H+ (R04430, EC 1.3.1.10). Catalysed by enoyl-[acyl-carrier protein] reductase I: fabI.
5. Butyryl-[acp] + Malonyl-[acyl-carrier protein] => 3-Oxohexanoyl-[acp]. Butyryl-[acp] + Malonyl-[acyl-carrier protein] <=> 3-Oxohexanoyl-[acp] + CO2 + Acyl-carrier protein (R04952, EC 2.3.1.179). Catalysed by 3-oxoacyl-[acyl-carrier-protein] synthase II: fabF.
6. 3-Oxohexanoyl-[acp] => (3R)-3-Hydroxyhexanoyl-[acyl-carrier protein]. (3R)-3-Hydroxyhexanoyl-[acyl-carrier protein] + NADP+ <=> 3-Oxohexanoyl-[acp] + NADPH + H+ (R04953, EC 1.1.1.100). Catalysed by 3-oxoacyl-[acyl-carrier protein] reductase: fabG.
7. (3R)-3-Hydroxyhexanoyl-[acyl-carrier protein] => trans-Hex-2-enoyl-[acp]. (3R)-3-Hydroxyhexanoyl-[acyl-carrier protein] <=> trans-Hex-2-enoyl-[acp] + H2O (R04954, EC 4.2.1.59). Catalysed by 3-hydroxyacyl-[acyl-carrier-protein] dehydratase: fabZ.
8. trans-Hex-2-enoyl-[acp] => Hexanoyl-[acp]. Hexanoyl-[acp] + NAD+ <=> trans-Hex-2-enoyl-[acp] + NADH + H+ (R04955, EC 1.3.1.9). Catalysed by enoyl-[acyl-carrier protein] reductase I: fabI. Alternatively: Hexanoyl-[acp] + NADP+ <=> trans-Hex-2-enoyl-[acp] + NADPH + H+ (R04956, EC 1.3.1.10). Catalysed by enoyl-[acyl-carrier protein] reductase I: fabI.
9. Hexanoyl-[acp] + Malonyl-[acyl-carrier protein] => 3-Oxooctanoyl-[acp]. Hexanoyl-[acp] + Malonyl-[acyl-carrier protein] <=> 3-Oxooctanoyl-[acp] + CO2 + Acyl-carrier protein (R04957, EC 2.3.1.179). Catalysed by 3-oxoacyl-[acyl-carrier-protein] synthase II: fabF.
10. 3-Oxooctanoyl-[acp] => (3R)-3-Hydroxyoctanoyl-[acyl-carrier protein]. (3R)-3-Hydroxyoctanoyl-[acyl-carrier protein] + NADP+ <=> 3-Oxooctanoyl-[acp] + NADPH + H+ (R04536, EC 1.1.1.100). Catalysed by 3-oxoacyl-[acyl-carrier protein] reductase: fabG.
11. (3R)-3-Hydroxyoctanoyl-[acyl-carrier protein] => trans-Oct-2-enoyl-[acp]. (3R)-3-Hydroxyoctanoyl-[acyl-carrier protein] <=> trans-Oct-2-enoyl-[acp] + H2O (R04537, EC 4.2.1.59). Catalysed by 3-hydroxyacyl-[acyl-carrier-protein] dehydratase: fabZ.
12. trans-Oct-2-enoyl-[acp] => Octanoyl-[acp]. Octanoyl-[acp] + NAD+ <=> trans-Oct-2-enoyl-[acp] + NADH + H+ (R04958, EC 1.3.1.9). Catalysed by enoyl-[acyl-carrier protein] reductase I: fabI. Alternatively: Octanoyl-[acp] + NADP+ <=> trans-Oct-2-enoyl-[acp] + NADPH + H+ (R04959, EC 1.3.1.10). Catalysed by enoyl-[acyl-carrier protein] reductase I: fabI.
13. Octanoyl-[acp] + Malonyl-[acyl-carrier protein] => 3-Oxodecanoyl-[acp]. Octanoyl-[acp] + Malonyl-[acyl-carrier protein] <=> 3-Oxodecanoyl-[acp] + CO2 + Acyl-carrier protein (R04960, EC 2.3.1.179). Catalysed by 3-oxoacyl-[acyl-carrier-protein] synthase II: fabF.
14. 3-Oxodecanoyl-[acp] => (3R)-3-Hydroxydecanoyl-[acyl-carrier protein]. (3R)-3-Hydroxydecanoyl-[acyl-carrier protein] + NADP+ <=> 3-Oxodecanoyl-[acp] + NADPH (R04534, EC 1.1.1.100). Catalysed by 3-oxoacyl-[acyl-carrier protein] reductase: fabG.
15. (3R)-3-Hydroxydecanoyl-[acyl-carrier protein] => trans-Dec-2-enoyl-[acp]. (3R)-3-Hydroxydecanoyl-[acyl-carrier protein] <=> trans-Dec-2-enoyl-[acp] + H2O (R04535, EC 4.2.1.59). Catalysed by 3-hydroxyacyl-[acyl-carrier-protein] dehydratase: fabZ.
16. trans-Dec-2-enoyl-[acp] => Decanoyl-[acp]. Decanoyl-[acp] + NAD+ <=> trans-Dec-2-enoyl-[acp] + NADH + H+ (R04961, EC 1.3.1.9). Catalysed by enoyl-[acyl-carrier protein] reductase I: fabI. Alternatively: Decanoyl-[acp] + NADP+ <=> trans-Dec-2-enoyl-[acp] + NADPH + H+ (R04962, EC 1.3.1.10). Catalysed by enoyl-[acyl-carrier protein] reductase I: fabI.
17. Decanoyl-[acp] + Malonyl-[acyl-carrier protein] => 3-Oxododecanoyl-[acp]. Decanoyl-[acp] + Malonyl-[acyl-carrier protein] <=> 3-Oxododecanoyl-[acp] + CO2 + Acyl-carrier protein (R04963, EC 2.3.1.179). Catalysed by 3-oxoacyl-[acyl-carrier-protein] synthase II: fabF.
18. 3-Oxododecanoyl-[acp] => (3R)-3-Hydroxydodecanoyl-[acyl-carrier protein]. (3R)-3-Hydroxydodecanoyl-[acyl-carrier protein] + NADP+ <=> 3-Oxododecanoyl-[acp] + NADPH + H+ (R04964, EC 1.1.1.100). Catalysed by 3-oxoacyl-[acyl-carrier protein] reductase: fabG.
19. (3R)-3-Hydroxydodecanoyl-[acyl-carrier protein] => trans-Dodec-2-enoyl-[acp]. (3R)-3-Hydroxydodecanoyl-[acyl-carrier protein] <=> trans-Dodec-2-enoyl-[acp] + H2O (R04965, EC 4.2.1.59). Catalysed by 3-hydroxyacyl-[acyl-carrier-protein] dehydratase: fabZ.
20. trans-Dodec-2-enoyl-[acp] => Dodecanoyl-[acyl-carrier protein]. Dodecanoyl-[acyl-carrier protein] + NAD+ <=> trans-Dodec-2-enoyl-[acp] + NADH + H+ (R04724, EC 1.3.1.9). Catalysed by enoyl-[acyl-carrier protein] reductase I: fabI. Alternatively: Dodecanoyl-[acyl-carrier protein] + NADP+ <=> trans-Dodec-2-enoyl-[acp] + NADPH + H+ (R04725, EC 1.3.1.10). Catalysed by enoyl-[acyl-carrier protein] reductase I: fabI.
21. Dodecanoyl-[acyl-carrier protein] + Malonyl-[acyl-carrier protein] => 3-Oxotetradecanoyl-[acp]. Dodecanoyl-[acyl-carrier protein] + Malonyl-[acyl-carrier protein] <=> 3-Oxotetradecanoyl-[acp] + CO2 + Acyl-carrier protein (R04726, EC 2.3.1.179). Catalysed by 3-oxoacyl-[acyl-carrier-protein] synthase II: fabF.
22. 3-Oxotetradecanoyl-[acp] => (3R)-3-Hydroxytetradecanoyl-[acyl-carrier protein]. (3R)-3-Hydroxytetradecanoyl-[acyl-carrier protein] + NADP+ <=> 3-Oxotetradecanoyl-[acp] + NADPH + H+ (R04566, EC 1.1.1.100). Catalysed by 3-oxoacyl-[acyl-carrier protein] reductase: fabG.
23. (3R)-3-Hydroxytetradecanoyl-[acyl-carrier protein] => trans-Tetradec-2-enoyl-[acp]. (3R)-3-Hydroxytetradecanoyl-[acyl-carrier protein] <=> trans-Tetradec-2-enoyl-[acp] + H2O (R04568, EC 4.2.1.59). Catalysed by 3-hydroxyacyl-[acyl-carrier-protein] dehydratase: fabZ.
24. trans-Tetradec-2-enoyl-[acp] => Tetradecanoyl-[acp]. Tetradecanoyl-[acp] + NAD+ <=> trans-Tetradec-2-enoyl-[acp] + NADH + H+ (R04966, EC 1.3.1.9). Catalysed by enoyl-[acyl-carrier protein] reductase I: fabI. Alternatively: Tetradecanoyl-[acp] + NADP+ <=> trans-Tetradec-2-enoyl-[acp] + NADPH + H+ (R04967, EC 1.3.1.10). Catalysed by enoyl-[acyl-carrier protein] reductase I: fabI.
25. Tetradecanoyl-[acp] + Malonyl-[acyl-carrier protein] => 3-Oxohexadecanoyl-[acp]. Tetradecanoyl-[acp] + Malonyl-[acyl-carrier protein] <=> 3-Oxohexadecanoyl-[acp] + CO2 + Acyl-carrier protein (R04968, EC 2.3.1.179). Catalysed by 3-oxoacyl-[acyl-carrier-protein] synthase II: fabF.
26. 3-Oxohexadecanoyl-[acp] => (3R)-3-Hydroxypalmitoyl-[acyl-carrier protein]. (3R)-3-Hydroxypalmitoyl-[acyl-carrier protein] + NADP+ <=> 3-Oxohexadecanoyl-[acp] + NADPH + H+ (R04543, EC 1.1.1.100). Catalysed by 3-oxoacyl-[acyl-carrier protein] reductase: fabG.
27. (3R)-3-Hydroxypalmitoyl-[acyl-carrier protein] => trans-Hexadec-2-enoyl-[acp]. (3R)-3-Hydroxypalmitoyl-[acyl-carrier protein] <=> trans-Hexadec-2-enoyl-[acp] + H2O (R04544, EC 4.2.1.59). Catalysed by 3-hydroxyacyl-[acyl-carrier-protein] dehydratase: fabZ.
28. trans-Hexadec-2-enoyl-[acp] => Hexadecanoyl-[acp]. Hexadecanoyl-[acp] + NAD+ <=> trans-Hexadec-2-enoyl-[acp] + NADH + H+ (R04969, EC 1.3.1.9). Catalysed by enoyl-[acyl-carrier protein] reductase I: fabI. Alternatively: Hexadecanoyl-[acp] + NADP+ <=> trans-Hexadec-2-enoyl-[acp] + NADPH + H+ (R04970, EC 1.3.1.10). Catalysed by enoyl-[acyl-carrier protein] reductase I: fabI.

## Fatty acid biosynthesis, initiation (module M00082, complete in this genome)
1. Acetyl-CoA => Malonyl-CoA. ATP + Acetyl-CoA + HCO3- <=> ADP + Orthophosphate + Malonyl-CoA (R00742, EC 6.4.1.2). Catalysed by acetyl-CoA carboxylase, biotin carboxylase subunit: accC (CVULP_1348); acetyl-CoA carboxylase carboxyl transferase subunit alpha: accA (CVULP_0663); acetyl-CoA carboxylase carboxyl transferase subunit beta: accD (CVULP_0252); acetyl-CoA carboxylase biotin carboxyl carrier protein: accB (CVULP_1349).
2. Malonyl-CoA => Malonyl-[acyl-carrier protein]. Malonyl-CoA + Acyl-carrier protein <=> CoA + Malonyl-[acyl-carrier protein] (R01626, EC 2.3.1.39). Catalysed by [acyl-carrier-protein] S-malonyltransferase: fabD (CVULP_1602).
3. From the substrate of step 1: Acetyl-CoA => Acetyl-[acyl-carrier protein]. Reaction R01624.
4. Acetyl-[acyl-carrier protein] + Malonyl-[acyl-carrier protein] => Acetoacetyl-[acp]. Reaction R04355 (fabF), as in step 1 of module M00083.
  Alternative to steps 3-4: Acetyl-CoA + Malonyl-[acyl-carrier protein] => Acetoacetyl-[acp]. Acetyl-CoA + Malonyl-[acyl-carrier protein] <=> Acetoacetyl-[acp] + CoA + CO2 (R10707, EC 2.3.1.180). Catalysed by 3-oxoacyl-[acyl-carrier-protein] synthase III: fabH (CVULP_0542).

## Further reactions
  3-Oxohexanoyl-CoA <=> Butanoyl-CoA + Acetyl-CoA. Acetyl-CoA + Butanoyl-CoA <=> CoA + 3-Oxohexanoyl-CoA (R01177, EC 2.3.1.9). Catalysed by acetyl-CoA C-acetyltransferase: CVULP_0568.
  Acetoacetyl-CoA <=> Acetyl-CoA. 2 Acetyl-CoA <=> CoA + Acetoacetyl-CoA (R00238, EC 2.3.1.9). Catalysed by acetyl-CoA C-acetyltransferase: CVULP_0568.
  Hexadecanoyl-[acp] => 3-Oxostearoyl-[acp]. Hexadecanoyl-[acp] + Malonyl-[acyl-carrier protein] <=> 3-Oxostearoyl-[acp] + Acyl-carrier protein + CO2 (R07762, EC 2.3.1.179). Catalysed by 3-oxoacyl-[acyl-carrier-protein] synthase II: fabF.
  3-Oxostearoyl-[acp] => (3R)-3-Hydroxyoctadecanoyl-[acyl-carrier protein]. 3-Oxostearoyl-[acp] + NADPH + H+ <=> (3R)-3-Hydroxyoctadecanoyl-[acyl-carrier protein] + NADP+ (R07763, EC 1.1.1.100). Catalysed by 3-oxoacyl-[acyl-carrier protein] reductase: fabG.
  (3R)-3-Hydroxyoctadecanoyl-[acyl-carrier protein] => (2E)-Octadecenoyl-[acp]. (3R)-3-Hydroxyoctadecanoyl-[acyl-carrier protein] <=> (2E)-Octadecenoyl-[acp] + H2O (R07764, EC 2.3.1.-, 4.2.1.-). Catalysed by 3-hydroxyacyl-[acyl-carrier-protein] dehydratase: fabZ.
  (2E)-Octadecenoyl-[acp] => Octadecanoyl-[acyl-carrier protein]. (2E)-Octadecenoyl-[acp] + NADH + H+ <=> Octadecanoyl-[acyl-carrier protein] + NAD+ (R07765, EC 1.3.1.9). Catalysed by enoyl-[acyl-carrier protein] reductase I: fabI.

## Modules complete in this genome
  Fatty acid biosynthesis, initiation (M00082)
  Fatty acid biosynthesis, elongation (M00083)
